One subsystem of SRR9206224.asm1 (Gibbons-Lab/2021_microbiome_course_data), a genome-scale metabolic model of an organism or community that the file does not name: 6 reactions and 4 genes.
The model file names no subsystems; reactions are grouped by the subsystem or pathway that their identifiers have in BiGG, VMH, KEGG or MetaCyc, so a group may be only a fragment of its pathway.

1. Beta-glucoside kinase
   ATP + Cellobiose + H2O => ADP + D-Glucose 6-phosphate + D-Glucose + H+  (cytosol)
   Genes: k141_6_100

2. Maltose 6  phosphate glucosidase, EC 3.2.1.122
   H2O + Maltose 6'-phosphate <=> D-Glucose 6-phosphate + D-Glucose  (cytosol)

3. Alpha glucosidase, EC 3.2.1.20
   H2O + Maltose => 2 D-Glucose  (cytosol)
   Genes: k141_25_89

4. MNXR86162
   Maltose + Phosphate => H2O + Maltose 6'-phosphate  (cytosol)
   Genes: k141_19_241

5. 1 4 alpha glucan branching enzyme  glyg4n   bglyg4n
   Glycogen 4 units linear glucan => Branching glycogen 4 units  (cytosol)
   Genes: k141_10_29

6. Glycogen debranching enzyme  bglyg4n   glyg4n
   Branching glycogen 4 units => Glycogen 4 units linear glucan  (cytosol)

Subsystem: Starch and sucrose metabolism